One subsystem of 698737.3 (emmamglass/PATHGENN), a genome-scale metabolic model of Staphylococcus lugdunensis HKU09-01: 9 reactions and 11 genes.
The model file names no subsystems; reactions are grouped by the subsystem or pathway that their identifiers have in BiGG, VMH, KEGG or MetaCyc, so a group may be only a fragment of its pathway.
Identifiers like slg:SLGD_01850 are KEGG genes, often of other species, which seem to stand in for this genome's matching genes.

- L-Lysine + UDP-N-acetylmuramoyl-L-alanyl-D-glutamate + ATP => UDP-N-acetylmuramoyl-L-alanyl-D-glutamyl-L-lysine + ADP + Phosphate + H+ in the cytosol. Udp-N-Acetylmuramoyl-L-Alanyl-D-Glutamate:L-Lysine Gamma-Ligase (Adp-Forming) (EC 6.3.2.7), encoded by slg:SLGD_01850.
- UDP-N-acetylmuramoyl-L-alanyl-D-glutamyl-L-lysine + ATP + Ala-Ala <=> UDP-N-acetylmuramoyl-L-alanyl-D-glutamyl-L-lysyl-D-alanyl-D-alanine + ADP + Phosphate + H+ in the cytosol. Udp-N-Acetylmuramoyl-L-Alanyl-D-Glutamyl-L-Lysine:Alanyl-D-Alanine Ligase (Adp-Forming) (EC 6.3.2.10), encoded by slg:SLGD_00940 or dsf:UWK_01734 or slac:SKTS_14590 or halk:CUU95_12670.
- Bactoprenyl diphosphate + H2O => Undecaprenylphosphate + Phosphate + 2 H+ in the cytosol. Undecaprenyl-diphosphate phosphohydrolase (EC 3.6.1.27), encoded by slg:SLGD_01510 or crn:CAR_c05620 or slg:SLGD_02143.
- UDPMurAc(oyl-L-Ala-D-gamma-Glu-L-Lys-D-Ala-D-Ala) + Undecaprenylphosphate <=> MurAc(oyl-L-Ala-D-gamma-Glu-L-Lys-D-Ala-D-Ala)-diphospho- undecaprenol + UMP in the cytosol. Udpmurac(Oyl-L-Ala-D-Gamma-Glu-L-Lys-D-Ala-D-Ala):Undecaprenyl-Phosphate Phospho-N-Acetylmuramoyl-Pentapeptide-Transferase (EC 2.7.8.13), encoded by slg:SLGD_01721.
- Undecaprenylphosphate + UDP-N-acetylmuramoyl-L-alanyl-D-glutamyl-6-carboxy-L-lysyl-D-alanyl- D-alanine <=> UMP + Undecaprenyl-diphospho-N-acetylmuramoyl-L-alanyl-D-glutamyl-meso-2-6-diaminopimeloyl-D-alanyl-D-alanine in the cytosol. Udp-N-Acetylmuramoyl-L-Alanyl-Gamma-D-Glutamyl-Meso-2,6-Diaminopimeloyl-D-Alanyl-D-Alanine:Undecaprenyl-Phosphate Phospho-N-Acetylmuramoyl-Pentapeptide-Transferase (EC 2.7.8.13), encoded by slg:SLGD_01721.
- Undecaprenyl-diphospho-N-acetylmuramoyl-L-alanyl-D-glutamyl-meso-2-6-diaminopimeloyl-D-alanyl-D-alanine + UDP-N-acetylglucosamine <=> Undecaprenyl-diphospho-N-acetylmuramoyl--N-acetylglucosamine-L-ala-D-glu-meso-2-6-diaminopimeloyl-D-ala-D-ala + UDP in the cytosol. Udp-N-Acetyl-D-Glucosamine:Undecaprenyl-Diphospho-N-Acetylmuramoyl-L-Alanyl-Gamma-D-Glutamyl-Meso-2,6-Diaminopimeloyl-D-Alanyl-D-Alanine 4-Beta-N-Acetylglucosaminlytransferase (EC 2.4.1.227), encoded by slg:SLGD_01511 or lxy:O159_16300.
- MurAc(oyl-L-Ala-D-gamma-Glu-L-Lys-D-Ala-D-Ala)-diphospho- undecaprenol + UDP-N-acetylglucosamine <=> Undecaprenyl-diphospho-N-acetylmuramoyl-(N-acetylglucosamine)-L-alanyl-gamma-D-glutamyl-L-lysyl-D-alanyl-D-alanine + UDP in the cytosol. Udp-N-Acetyl-D-Glucosamine:N-Acetyl-Alpha-D-Muramyl(Oyl-L-Ala-Gamma-D-Glu-L-Lys-D-Ala-D-Ala)-Diphosphoundecaprenol 4-Beta-N-Acetylglucosaminlytransferase (EC 2.4.1.227), encoded by slg:SLGD_01511 or lxy:O159_16300.
- ATP + L-Lysine + UDP-N-acetylmuramoyl-L-alanyl-D-glutamate => UDP-N-acetylmuramoyl-L-alanyl-gamma-D-glutamyl-L-lysine + ADP + Phosphate + H+ in the cytosol. UDP-N-acetylmuramoyl-L-alanyl-D-glutamate:L-lysine ligase (EC 6.3.2.7), no gene assigned.
- UDP-N-acetylmuramoyl-L-alanyl-gamma-D-glutamyl-L-lysine + ATP + Ala-Ala => UDPMurAc(oyl-L-Ala-D-gamma-Glu-L-Lys-D-Ala-D-Ala) + ADP + Phosphate + H+ in the cytosol. UDP-N-acetylmuramoyl-L-alanyl-D-glutamyl-L-lysine:alanyl-D-alanine (EC 6.3.2.10), no gene assigned.

Genes: slg:SLGD_00940, dsf:UWK_01734, slac:SKTS_14590, halk:CUU95_12670, slg:SLGD_01850, slg:SLGD_01510, crn:CAR_c05620, slg:SLGD_02143, slg:SLGD_01511, lxy:O159_16300, slg:SLGD_01721

Subsystem: Peptidoglycan biosynthesis